One subsystem of Lactobacillus plantarum strain RI-190 (Tjmoutinho/Lactobacillus), a genome-scale metabolic model of Lactiplantibacillus plantarum: 43 reactions and 40 genes.
The model file names no subsystems; reactions are grouped by the subsystem or pathway that their identifiers have in BiGG, VMH, KEGG or MetaCyc, so a group may be only a fragment of its pathway.

1. ATP:CMP phosphotransferase, EC 2.7.4.14, 2.7.4.25
   ATP + CMP + H+ <=> ADP + CDP  (cytosol)
   Genes: 1590_._361_._peg_._401

2. 2'-Deoxycytidine diphosphate:oxidized-thioredoxin 2'-oxidoreductase, EC 1.17.4.1
   CDP + trdrd => H2O + dCDP + trdox  (cytosol)
   Genes: 1590_._361_._peg_._156 and 1590_._361_._peg_._157 and 1590_._361_._peg_._1605

3. ATP:dCDP phosphotransferase, EC 2.7.4.6
   ATP + dCDP <=> ADP + dCTP  (cytosol)
   Genes: 1590_._361_._peg_._1396

4. ATP:dCMP phosphotransferase, EC 2.7.4.14, 2.7.4.25
   ATP + H+ + dCMP <=> ADP + dCDP  (cytosol)
   Genes: 1590_._361_._peg_._401

5. NADPH:oxidized-thioredoxin oxidoreductase, EC 1.6.4.5, 1.8.1.9
   NADPH + H+ + trdox <=> NADP + trdrd  (cytosol)
   Genes: 1590_._361_._peg_._1673 or 1590_._361_._peg_._92

6. 2'-Deoxyuridine 5'-triphosphate:oxydized-thioredoxin 2'-oxidoreductase, EC 1.17.4.2
   CTP + trdrd => H2O + dCTP + trdox  (cytosol)
   Genes: 1590_._361_._peg_._1766

7. 2'-Deoxyuridine 5'-triphosphate:oxydized-thioredoxin 2'-oxidoreductase, EC 1.17.4.2
   UTP + trdrd => H2O + dUTP + trdox  (cytosol)
   Genes: 1590_._361_._peg_._1766

8. ATP:dUDP phosphotransferase, EC 2.7.4.6
   ATP + dUDP <=> ADP + dUTP  (cytosol)
   Genes: 1590_._361_._peg_._1396

9. dUTP nucleotidohydrolase, EC 3.6.1.19, 3.6.1.23
   H2O + dUTP => PPi + 2 H+ + dUMP  (cytosol)
   Genes: 1590_._361_._peg_._180 or 1590_._361_._peg_._2760

10. ATP:deoxyuridine 5'-phosphotransferase, EC 2.7.1.21
   ATP + Deoxyuridine <=> ADP + H+ + dUMP  (cytosol)
   Genes: 1590_._361_._peg_._1852

11. ATP:dUMP phosphotransferase, EC 2.7.4.4, 2.7.4.9
   ATP + H+ + dUMP <=> ADP + dUDP  (cytosol)
   Genes: 1590_._361_._peg_._2024

12. 5,10-Methylenetetrahydrofolate:dUMP C-methyltransferase, EC 2.1.1.45
   5-10-Methylenetetrahydrofolate + dUMP => dTMP + Dihydrofolate  (cytosol)
   Genes: 1590_._361_._peg_._390

13. ATP:thymidine 5'-phosphotransferase, EC 2.7.1.21
   ATP + Thymidine <=> ADP + H+ + dTMP  (cytosol)
   Genes: 1590_._361_._peg_._1852

14. ATP:dTMP phosphotransferase, EC 2.7.4.12, 2.7.4.13, 2.7.4.9
   ATP + H+ + dTMP <=> ADP + dTDP  (cytosol)
   Genes: 1590_._361_._peg_._148

15. ATP:dTDP phosphotransferase, EC 2.7.4.6
   ATP + dTDP <=> ADP + TTP  (cytosol)
   Genes: 1590_._361_._peg_._1396

16. 2'-Deoxyuridine 5'-diphosphate:oxidized-thioredoxin 2'-oxidoreductase, EC 1.17.4.1
   UDP + trdrd => H2O + dUDP + trdox  (cytosol)
   Genes: 1590_._361_._peg_._156 and 1590_._361_._peg_._157 and 1590_._361_._peg_._1605

17. ATP:CDP phosphotransferase, EC 2.7.4.6
   ATP + CDP <=> ADP + CTP  (cytosol)
   Genes: 1590_._361_._peg_._1396

18. UTP:ammonia ligase(ADP-forming), EC 6.3.4.2
   ATP + NH3 + UTP <=> ADP + Phosphate + CTP + 2 H+  (cytosol)
   Genes: 1590_._361_._peg_._1741 or 1590_._361_._peg_._79

19. dCMP aminohydrolase, EC 3.5.4.12
   H2O + H+ + dCMP => NH3 + dUMP  (cytosol)
   Genes: 1590_._361_._peg_._667

20. Orotidine-5'-phosphate:diphosphate phospho-alpha-D-ribosyl-transferase, EC 2.4.2.10
   PRPP + Orotate => PPi + H+ + Orotidylic acid  (cytosol)
   Genes: 1590_._361_._peg_._1586 or 1590_._361_._peg_._2976

21. orotidine-5'-phosphate carboxy-lyase (UMP-forming), EC 4.1.1.23
   H+ + Orotidylic acid => CO2 + UMP  (cytosol)
   Genes: 1590_._361_._peg_._1585

22. GTP:uridine 5'-phosphotransferase, EC 2.7.1.48
   GTP + Uridine <=> GDP + H+ + UMP  (cytosol)
   Genes: 1590_._361_._peg_._954

23. ATP:UMP phosphotransferase, EC 2.7.4.14, 2.7.4.22, 2.7.4.4
   ATP + H+ + UMP <=> ADP + UDP  (cytosol)
   Genes: 1590_._361_._peg_._1220 or 1590_._361_._peg_._2024

24. ATP:uridine 5'-phosphotransferase, EC 2.7.1.48
   ATP + Uridine <=> ADP + H+ + UMP  (cytosol)
   Genes: 1590_._361_._peg_._954

25. ITP:uridine 5'-phosphotransferase, EC 2.7.1.48
   ITP + Uridine <=> H+ + IDP + UMP  (cytosol)
   Genes: 1590_._361_._peg_._954

26. ITP:cytidine 5'-phosphotransferase, EC 2.7.1.48
   ITP + Cytidine <=> CMP + H+ + IDP  (cytosol)
   Genes: 1590_._361_._peg_._401

27. (S)-Dihydroorotate amidohydrolase, EC 3.5.2.3
   H2O + S-Dihydroorotate <=> H+ + N-Carbamoyl-L-aspartate  (cytosol)
   Genes: 1590_._361_._peg_._1581

28. GTP:cytidine 5'-phosphotransferase, EC 2.7.1.-, 2.7.1.48
   GTP + Cytidine <=> GDP + CMP + H+  (cytosol)
   Genes: 1590_._361_._peg_._954

29. 2',3'-Cyclic CMP 3'-nucleotidohydrolase, EC 3.1.4.16
   H2O + 2',3'-Cyclic CMP => H+ + 3'-CMP  (cytosol)
   Genes: 1590_._361_._peg_._2766

30. 5,6-Dihydrouracil:NAD+ oxidoreductase, EC 1.3.1.1
   NAD + Hydrouracil <=> NADH + H+ + Uracil  (cytosol)
   Genes: 1590_._361_._peg_._523

31. uracil hydro-lyase (adding D-ribose 5-phosphate;pseudouridine-5'-phosphate-forming), EC 3.2.-.-, 4.2.1.70
   Uracil + ribose-5-phosphate => H2O + Pseudouridine 5'-phosphate  (cytosol)
   Genes: 1590_._361_._peg_._1155 and 1590_._361_._peg_._1301 and 1590_._361_._peg_._407

32. UMP:diphosphate phospho-alpha-D-ribosyltransferase, EC 2.4.2.9
   Uracil + PRPP => PPi + H+ + UMP  (cytosol)
   Genes: (1590_._361_._peg_._1156 or 1590_._361_._peg_._1579) and 1590_._361_._peg_._1847

33. Uridine:phosphate alpha-D-ribosyltransferase, EC 2.4.2.2, 2.4.2.3
   Phosphate + Uridine <=> Uracil + Ribose 1-phosphate  (cytosol)
   Genes: 1590_._361_._peg_._782

34. 2',3'-Cyclic UMP 3'-nucleotidohydrolase, EC 3.1.4.16
   H2O + 2',3'-Cyclic UMP => H+ + 3'-UMP  (cytosol)
   Genes: 1590_._361_._peg_._2766

35. hydrogen-carbonate:L-glutamine amido-ligase (ADP-forming, carbamate-phosphorylating), EC 6.3.5.5
   H2O + 2 ATP + L-Glutamine + H2CO3 => 2 ADP + Phosphate + L-Glutamate + 2 H+ + Carbamoylphosphate  (cytosol)
   Genes: (1590_._361_._peg_._1157 or 1590_._361_._peg_._1582 or 1590_._361_._peg_._9) and (1590_._361_._peg_._1158 or 1590_._361_._peg_._1583 or 1590_._361_._peg_._8)

36. Carbamoyl-phosphate:L-aspartate carbamoyltransferase, EC 2.1.3.2
   L-Aspartate + Carbamoylphosphate => Phosphate + H+ + N-Carbamoyl-L-aspartate  (cytosol)
   Genes: 1590_._361_._peg_._1580

37. ATP:cytidine 5'-phosphotransferase, EC 2.7.1.-, 2.7.1.213, 2.7.1.48
   ATP + Cytidine <=> ADP + CMP + H+  (cytosol)
   Genes: 1590_._361_._peg_._954

38. Deoxycytidine aminohydrolase, EC 3.5.4.14, 3.5.4.5
   H2O + H+ + Deoxycytidine => NH3 + Deoxyuridine  (cytosol)
   Genes: 1590_._361_._peg_._2036

39. Cytidine aminohydrolase, EC 3.5.4.5
   H2O + H+ + Cytidine => NH3 + Uridine  (cytosol)
   Genes: 1590_._361_._peg_._2036

40. 5,6-Dihydrothymine:NAD+ oxidoreductase, EC 1.3.1.1
   NAD + Dihydrothymine <=> NADH + H+ + Thymine  (cytosol)
   Genes: 1590_._361_._peg_._523

41. ATP:UDP phosphotransferase, EC 2.7.4.6
   ATP + UDP <=> ADP + UTP  (cytosol)
   Genes: 1590_._361_._peg_._1396

42. UTP:L-glutamine amido-ligase (ADP-forming), EC 6.3.4.2
   H2O + ATP + L-Glutamine + UTP => ADP + Phosphate + L-Glutamate + CTP + 2 H+  (cytosol)
   Genes: 1590_._361_._peg_._1741 or 1590_._361_._peg_._79

43. UTP:cytidine 5'-phosphotransferase, EC 2.7.1.48
   UTP + Cytidine <=> UDP + CMP + H+  (cytosol)
   Genes: 1590_._361_._peg_._954

Genes: 1590_._361_._peg_._401, 1590_._361_._peg_._1396, 1590_._361_._peg_._1766, 1590_._361_._peg_._1585, 1590_._361_._peg_._667, 1590_._361_._peg_._1586, 1590_._361_._peg_._2976, 1590_._361_._peg_._1581, 1590_._361_._peg_._954, 1590_._361_._peg_._2766, 1590_._361_._peg_._1852, 1590_._361_._peg_._523, 1590_._361_._peg_._1155, 1590_._361_._peg_._1301, 1590_._361_._peg_._407, 1590_._361_._peg_._1156, 1590_._361_._peg_._1579, 1590_._361_._peg_._1847, 1590_._361_._peg_._1741, 1590_._361_._peg_._79, 1590_._361_._peg_._1580, 1590_._361_._peg_._1157, 1590_._361_._peg_._1582, 1590_._361_._peg_._9, 1590_._361_._peg_._1158, 1590_._361_._peg_._1583, 1590_._361_._peg_._8, 1590_._361_._peg_._782, 1590_._361_._peg_._2024, 1590_._361_._peg_._2036, 1590_._361_._peg_._156, 1590_._361_._peg_._157, 1590_._361_._peg_._1605, 1590_._361_._peg_._1220, 1590_._361_._peg_._180, 1590_._361_._peg_._2760, 1590_._361_._peg_._148, 1590_._361_._peg_._1673, 1590_._361_._peg_._92, 1590_._361_._peg_._390

Subsystem: Pyrimidine metabolism